One subsystem of AGORA2 Streptococcus intermedius F0395, a genome-scale metabolic model of Streptococcus intermedius F0395, version 2.01: 4 reactions and 7 genes.

- H+ + NADH + L-serine + Tetrahydropteroyltri L glutamate <-> 5 Methyltetrahydropteroyltri L glutamate + Glycine + H2O + NAD+ in the cytosol. 5-methyltetrahydropteroyltri-l-glutamate synthesis, no gene assigned.
- Choline -> Acetaldehyde + trimethylamine in the cytosol. Choline-TMA lyase (EC 4.3.99.4), no gene assigned.
- ATP + Dephospho-CoA + H+ <-> Adenine + 2-(5-triphosphoribosyl)-3-dephospho-CoA in the cytosol. triphosphoribosyl-dephospho-CoA synthase, encoded by HMPREF9682_RS02130 or HMPREF9682_RS04990 or upp [WP_003025639.1].
- H2O + Peptide-L-methionine + Oxidized thioredoxin <-> Peptide-L-methionine (R)-S-oxide + Reduced thioredoxin in the cytosol. Peptide-methionine thioredoxin-disulfide S-oxidoreductase, encoded by HMPREF9682_RS07410 or WP_003070919.1 or WP_003069146.1 or HMPREF9682_RS02715. MetaNetX MNXR85179.

Subsystem: Others